alpha-Linolenic acid metabolism in an organism or community that the file does not name
Subsystem of sve_target_model_sco (kaist-sbml/gem), a genome-scale metabolic model of an organism or community that the file does not name. It holds 7 reactions and 19 genes.

1. rxn07679
   trans-2-Enoyl-OPC8-CoA + H2O ⇌ 3-Hydroxy-OPC8-CoA  (cytoplasm)
   Genes: SVEN_RS28785 or SVEN_RS02310 or SVEN_RS27670 or SVEN_RS15340 or SVEN_RS08145 or SVEN_RS01330 or SVEN_RS00115

2. rxn07685
   CoA + 3-Oxo-OPC6-CoA ⇌ OPC4-CoA + Acetyl-CoA  (cytoplasm)
   Genes: SVEN_RS09860

3. rxn07689
   CoA + 3-Oxo-OPC4-CoA ⇌ (+)-7-Isojasmonic + Acetyl-CoA  (cytoplasm)
   Genes: SVEN_RS09860

4. rxn07681
   CoA + 3-Oxo-OPC8-CoA ⇌ OPC6-CoA + Acetyl-CoA  (cytoplasm)
   Genes: SVEN_RS09860

5. rxn07649
   H2O + phosphatidylcholine ⇌ alpha-linolenate + 1-Acyl-sn-glycero-3-phosphocholine  (cytoplasm)
   Genes: SVEN_RS05130 or SVEN_RS31995 or SVEN_RS14460 or SVEN_RS04870 or SVEN_RS00365 or SVEN_RS32785 or SVEN_RS04125 or SVEN_RS13990 or SVEN_RS10865 or SVEN_RS20630 or SVEN_RS32725

6. rxn07683
   H2O + trans-2-Enoyl-OPC6-CoA ⇌ 3-Hydroxy-OPC6-CoA  (cytoplasm)
   Genes: SVEN_RS28785 or SVEN_RS02310 or SVEN_RS27670 or SVEN_RS15340 or SVEN_RS08145 or SVEN_RS01330 or SVEN_RS00115

7. rxn07687
   H2O + trans-2-Enoyl-OPC4-CoA ⇌ 3-Hydroxy-OPC4-CoA  (cytoplasm)
   Genes: SVEN_RS28785 or SVEN_RS02310 or SVEN_RS27670 or SVEN_RS15340 or SVEN_RS08145 or SVEN_RS01330 or SVEN_RS00115

Genes: SVEN_RS28785, SVEN_RS02310, SVEN_RS27670, SVEN_RS15340, SVEN_RS08145, SVEN_RS01330, SVEN_RS00115, SVEN_RS09860, SVEN_RS05130, SVEN_RS31995, SVEN_RS14460, SVEN_RS04870, SVEN_RS00365, SVEN_RS32785, SVEN_RS04125, SVEN_RS13990, SVEN_RS10865, SVEN_RS20630, SVEN_RS32725